One subsystem of AGORA2 Staphylococcus epidermidis VCU144, a genome-scale metabolic model of Staphylococcus epidermidis VCU144, version 2.01: 23 reactions and 15 genes.

1. Carbamoyl-Phosphate Synthase (Glutamine-Hydrolysing), EC 6.3.5.5
   2 ATP + L-glutamine + H2O + Bicarbonate → 2 ADP + Carbamoyl phosphate + L-glutamate + 2 H+ + phosphate  (cytosol)
   Genes: 904347.3.564_1.peg or 904347.3.565_4.peg

2. aspartate carbamoyltransferase, EC 2.1.3.2
   L-aspartate + Carbamoyl phosphate → N-Carbamoyl-L-aspartate + H+ + phosphate  (cytosol)
   Genes: 904347.3.567_5.peg

3. Dihydroorotase, EC 3.5.2.3
   (S)-dihydroorotate + H2O ⇌ N-Carbamoyl-L-aspartate + H+  (cytosol)
   Genes: 904347.3.566_6.peg

4. CTP Synthase (Glutamine), EC 6.3.4.2
   ATP + L-glutamine + H2O + UTP → ADP + CTP + L-glutamate + 2 H+ + phosphate  (cytosol)
   Genes: 904347.3.1408_19.peg

5. dihydoorotic acid dehydrogenase (quinone8), EC 1.3.5.2
   (S)-dihydroorotate + Ubiquinone-8 → Orotate + Ubiquinol-8  (cytosol)
   Genes: 904347.3.798_12.peg

6. Orotidine-5-phosphate pyrophosphate phosphoribosyltransferase, EC 2.4.2.10
   Orotate + 5-Phospho-alpha-D-ribose 1-diphosphate → Orotidine 5-phosphate + Diphosphate  (cytosol)
   Genes: 904347.3.562_13.peg

7. Orotidine-5-Phosphate Decarboxylase, EC 4.1.1.23
   H+ + Orotidine 5-phosphate → CO2 + UMP  (cytosol)
   Genes: 904347.3.563_14.peg

8. dihydroorotic acid (menaquinone-8), EC 1.3.5.2
   (S)-dihydroorotate + Menaquinone 8 → Menaquinol 8 + Orotate  (cytosol)
   Genes: 904347.3.798_12.peg

9. Uridine Kinase (ATP:Uridine), EC 2.7.1.213, 2.7.1.48
   ATP + Uridine → ADP + H+ + UMP  (cytosol)
   Genes: SEVCU144_RS02430 or WP_002446596.1

10. cytidine kinase (dCTP:Cytidine), EC 2.7.1.48
   Cytidine + dCTP → CMP + dCDP + H+  (cytosol)
   Genes: SEVCU144_RS02430

11. cytidine kinase (dUTP:Cytidine), EC 2.7.1.48
   Cytidine + dUTP → CMP + dUDP + H+  (cytosol)
   Genes: SEVCU144_RS02430

12. cytidine kinase (dATP:Cytidine), EC 2.7.1.48
   Cytidine + dATP → CMP + dADP + H+  (cytosol)
   Genes: SEVCU144_RS02430

13. cytidine kinase (dGTP:Cytidine), EC 2.7.1.48
   Cytidine + dGTP → CMP + dGDP + H+  (cytosol)
   Genes: SEVCU144_RS02430

14. cytidine kinase (dTTP:Cytidine), EC 2.7.1.48
   Cytidine + dTTP → CMP + dTDP + H+  (cytosol)
   Genes: SEVCU144_RS02430

15. uridine kinase (GTP:Uridine), EC 2.7.1.48
   GTP + Uridine → GDP + H+ + UMP  (cytosol)
   Genes: SEVCU144_RS02430 or WP_002446596.1

16. uridine kinase (ITP:Uridine), EC 2.7.1.48
   ITP(3-) + Uridine → H+ + IDP(3-) + UMP  (cytosol)
   Genes: SEVCU144_RS02430 or WP_002446596.1

17. uridine kinase (UTP:Uridine), EC 2.7.1.48
   Uridine + UTP → H+ + UDP + UMP  (cytosol)
   Genes: SEVCU144_RS02430

18. uridine kinase (dCTP:Uridine), EC 2.7.1.48
   dCTP + Uridine → dCDP + H+ + UMP  (cytosol)
   Genes: SEVCU144_RS02430

19. uridine kinase (dUTP:Uridine), EC 2.7.1.48
   dUTP + Uridine → dUDP + H+ + UMP  (cytosol)
   Genes: SEVCU144_RS02430

20. uridine kinase (dATP:Uridine), EC 2.7.1.48
   dATP + Uridine → dADP + H+ + UMP  (cytosol)
   Genes: SEVCU144_RS02430

21. uridine kinase (dGTP:Uridine), EC 2.7.1.48
   dGTP + Uridine → dGDP + H+ + UMP  (cytosol)
   Genes: SEVCU144_RS02430

22. uridine kinase (dTTP:Uridine), EC 2.7.1.48
   dTTP + Uridine → dTDP + H+ + UMP  (cytosol)
   Genes: SEVCU144_RS02430

23. yUMP synthetase, EC 4.2.1.70
   alpha-D-Ribose 5-phosphate + uracil ⇌ H2O + Pseudouridine 5-phosphate  (cytosol)
   Genes: (SEVCU144_RS01930 and SEVCU144_RS09490) or (unknown gene and SEVCU144_RS04085 and SEVCU144_RS03870 and unknown gene and SEVCU144_RS08390 and unknown gene)

Subsystem: Pyrimidine synthesis